One subsystem of KBase model GCF_000550765.1, a genome-scale metabolic model of Komagataeibacter xylinus E25: 23 reactions and 20 genes.
The model file names no subsystems; reactions are grouped by the subsystem or pathway that their identifiers have in BiGG, VMH, KEGG or MetaCyc, so a group may be only a fragment of its pathway.

1. acetyl-CoA:L-serine O-acetyltransferase, EC 2.3.1.30
   Acetyl-CoA + L-Serine → CoA + O-Acetyl-L-serine  (cytosol)
   Genes: H845_RS01720

2. O3-acetyl-L-serine:hydrogen-sulfide 2-amino-2-carboxyethyltransferase, EC 2.5.1.47, 2.5.1.65
   H2S + O-Acetyl-L-serine → Acetate + L-Cysteine  (cytosol)
   Genes: H845_RS12885 and H845_RS12120

3. L-Cysteine hydrogen-sulfide-lyase (deaminating; pyruvate-forming), EC 4.1.99.1, 4.4.1.1, 4.4.1.28
   H2O + L-Cysteine → NH3 + Pyruvate + H+ + H2S  (cytosol)
   Genes: H845_RS09065

4. O4-succinyl-L-homoserine:hydrogen sulfide S-(3-amino-3-carboxypropyl)transferase, EC 2.5.1.-, 2.5.1.48
   H2S + O-Succinyl-L-homoserine → Succinate + Homocysteine  (cytosol)
   Genes: H845_RS12775

5. 5-Methyltetrahydrofolate:L-homocysteine S-methyltransferase, EC 2.1.1.13
   Homocysteine + 5-Methyltetrahydrofolate ⇌ L-Methionine + Tetrahydrofolate  (cytosol)
   Genes: H845_RS14360

6. ATP:L-methionine S-adenosyltransferase, EC 2.5.1.6
   H2O + ATP + L-Methionine → Phosphate + PPi + S-Adenosyl-L-methionine + H+  (cytosol)
   Genes: H845_RS15285

7. S-adenosyl-L-methionine carboxy-lyase [(5-deoxy-5-adenosyl)(3-aminopropyl)methylsulfonium-forming], EC 4.1.1.50
   S-Adenosyl-L-methionine + H+ → CO2 + S-Adenosylmethioninamine  (cytosol)
   Genes: H845_RS01860

8. S-Adenosylmethioninamine:putrescine 3-aminopropyltransferase, EC 2.5.1.16
   Putrescine + S-Adenosylmethioninamine → H+ + 5-Methylthioadenosine + Spermidine  (cytosol)
   Genes: H845_RS01865

9. Methylthioadenosine methylthioribohydrolase, EC 3.2.2.16, 3.2.2.9
   H2O + 5-Methylthioadenosine ⇌ Adenine + 5-Methylthio-D-ribose  (cytosol)
   Genes: H845_RS15715

10. S-methyl-5'-thioadenosine:phosphate S-methyl-5-thio-alpha-D-ribosyl-transferase, EC 2.4.2.28
   Phosphate + 5-Methylthioadenosine ⇌ Adenine + methylthioribose-1-phosphate  (cytosol)
   Genes: H845_RS02895

11. S-Adenosyl-L-homocysteine homocysteinylribohydrolase, EC 3.2.2.9
   H2O + S-Adenosyl-homocysteine ⇌ Adenine + S-Ribosylhomocysteine  (cytosol)
   Genes: H845_RS15715

12. 5-Methylthio-5-deoxy-D-ribose-1-phosphate ketol-isomerase, EC 5.3.1.23
   methylthioribose-1-phosphate ⇌ methylthioribulose-1-phosphate  (cytosol)
   Genes: H845_RS02240

13. S-Methyl-5-thio-D-ribulose-1-phosphate hydro-lyase, EC 4.2.1.109
   methylthioribulose-1-phosphate → H2O + 2,3-diketo5-methylthio-1-phosphopentane  (cytosol)
   Genes: H845_RS12185

14. 2,3-diketo-5-methylthiopentyl-1-phosphate keto---enol-isomerase, EC 3.1.3.77, 5.3.2.5
   2,3-diketo5-methylthio-1-phosphopentane ⇌ 2-Hydroxy-3-keto-5-methylthiopentenyl-1-phosphate  (cytosol)
   Genes: H845_RS12175

15. 2-hydroxy-5-(methylthio)-3-oxopent-1-enyl phosphate phosphohydrolase, EC 3.1.3.77, 3.1.3.87
   H2O + 2-Hydroxy-3-keto-5-methylthiopentenyl-1-phosphate → Phosphate + 1,2-dihydroxy-3-keto-5-methylthiopentene  (cytosol)
   Genes: H845_RS12175

16. 1,2-dihydroxy-5-(methylthio)pent-1-en-3-one:oxygen oxidoreductase (formate-forming), EC 1.13.11.54
   O2 + 1,2-dihydroxy-3-keto-5-methylthiopentene → Formate + 2 H+ + 4-methylthio 2-oxobutyrate  (cytosol)
   Genes: H845_RS12180

17. 2-keto-4-methylthiobutyrate transamination, EC 2.6.1.5, 2.6.1.57
   L-Glutamate + 4-methylthio 2-oxobutyrate → 2-Oxoglutarate + L-Methionine  (cytosol)

18. L-methionine:oxidized-thioredoxin S-oxidoreductase, EC 1.8.4.13, 1.8.4.14
   H2O + L-Methionine + trdox ⇌ L-Methionine S-oxide + trdrd  (cytosol)
   Genes: H845_RS04175

19. O-acetyl-L-homoserine acetate-lyase (L-homocysteine forming)
   H2S2O3 + O-Acetyl-L-homoserine + trdrd → Acetate + H+ + Sulfite + Homocysteine + trdox  (cytosol)
   Genes: H845_RS12775

20. S-Adenosyl-L-homocysteine hydrolase, EC 3.3.1.1
   H2O + S-Adenosyl-homocysteine ⇌ Homocysteine + Adenosine  (cytosol)
   Genes: H845_RS13270

21. ATP:S5-methyl-5-thio-D-ribose 1-phosphotransferase, EC 2.7.1.100
   ATP + 5-Methylthio-D-ribose ⇌ ADP + H+ + methylthioribose-1-phosphate  (cytosol)
   Genes: H845_RS07945

22. O-acetyl-L-homoserine:hydrogen sulfide S-(3-amino-3-carboxypropyl)transferase, EC 2.5.1.49, 4.2.99.10
   H2S + O-Acetyl-L-homoserine → Acetate + Homocysteine  (cytosol)
   Genes: H845_RS12775

23. Acetyl-CoA:L-homoserine O-acetyltransferase, EC 2.3.1.31
   Acetyl-CoA + L-Homoserine → CoA + O-Acetyl-L-homoserine  (cytosol)
   Genes: H845_RS09800 and H845_RS09795

Subsystem: Cysteine and methionine metabolism